Organism: Bos taurus
Category: Metabolite Pathway / Metabolic
Propagated by homology from SMP0031985

Description:
A triglyceride (TG, triacylglycerol, TAG, or triacylglyceride) is an ester derived from glycerol and three fatty acids. Triglycerides are the main constituents of body fat in humans and other animals, as well as vegetable fat. They are also present in the blood to enable the bidirectional transference of adipose fat and blood glucose from the liver, and are a major component of human skin oils. (Wikipedia) De novo biosynthesis of triglycerides is also known as the phosphatidic acid pathway, and it is mainly associated with the liver and adipose tissue. All membrane-localized enzymes are coloured dark green in the image. First, dihydroxyacetone phosphate (or glycerone phosphate) from glycolysis is used by the cytosolic enzyme glycerol-3-phosphate dehydrogenase [NAD(+)] to synthesize sn-glycerol 3-phosphate. Second, the mitochondrial outer membrane enzyme glycerol-3-phosphate acyltransferase esterifies an acyl-group to the sn-1 position of sn-glycerol 3-phosphate to form 1-acyl-sn-glycerol 3-phosphate (lysophosphatidic acid or LPA). The next three steps are localized to the endoplasmic reticulum membrane. The enzyme 1-acyl-sn-glycerol-3-phosphate acyltransferase converts LPA into phosphatidic acid (1,2-diacyl-sn-glycerol 3-phosphate) by esterifying an acyl-group to the sn-2 position of the glycerol backbone. Next, magnesium-dependent phosphatidate phosphatase catalyzes the conversion of phosphatidic acid into diacylglycerol. Last, the enzyme diacylglycerol O-acyltransferase synthesizes triacylglycerol from diacylglycerol and a fatty acyl-CoA.

Proteins:
Glycerol-3-phosphate dehydrogenase [NAD(+)], cytoplasmic (GPD1, Q5EA88)

Metabolites:
Anteisoheptadecanoyl-CoA; Coenzyme A; Decanoyl-CoA; DG(10:0/a-17:0/0:0); Dihydroxyacetone phosphate; Glycerol 3-phosphate; Heptadecanoyl-CoA; Hydrogen Ion; LysoPA(10:0/0:0); NAD; NADH; PA(10:0/a-17:0); Phosphate; TG(10:0/a-17:0/17:0); Water

Reactions among these elements:
1. Dihydroxyacetone phosphate + NADH => Glycerol 3-phosphate + NAD; enzyme: Glycerol-3-phosphate dehydrogenase [NAD(+)], cytoplasmic (GPD1)
2. Decanoyl-CoA + Glycerol 3-phosphate => Coenzyme A + LysoPA(10:0/0:0); enzyme: Glycerol-3-phosphate acyltransferase (GNPAT), glycerol-3-phosphate acyltransferase
3. LysoPA(10:0/0:0) + Anteisoheptadecanoyl-CoA => Coenzyme A + PA(10:0/a-17:0); enzyme: 1-Acyl-sn-glycerol-3-phosphate acyltransferase (AGPAT1)
4. PA(10:0/a-17:0) + Water => DG(10:0/a-17:0/0:0) + Phosphate; enzyme: Phosphatidate phosphatase
5. DG(10:0/a-17:0/0:0) + Heptadecanoyl-CoA => TG(10:0/a-17:0/17:0) + Coenzyme A; enzyme: Diacylglycerol O-acyltransferase

References:
PMID 16305752, PMID 16276094, PMID 11860120, PMID 19393038, PMID 11827942, PMID 12077321

Pathway: De Novo Triacylglycerol Biosynthesis TG(10:0/a-17:0/17:0) (SMP0158783)